29388.310 (emmamglass/ProbioticsAndWomensHealth): Exchange and demand reactions
Organism: Staphylococcus capitis
50 reactions.

Boundary reactions, extracellular, both ways: BIOT; L-Leucine; Thiamin; Mg; Na+; Fe2+; Deoxycytidine; L-Histidine; Tetrathionate; L-Proline; Riboflavin; Pyridoxol; Citrate; Co2+; Thyminose; Nicotinamide; L-Phenylalanine; Cl-; Deoxyguanosine; Mn2+; Phosphate; Deoxyadenosine; D-Fructose; L-Valine; PAN; L-Tryptophan; K+; Citrulline; Ca2+; L-Methionine; L-Asparagine; Oxaloacetate; Sulfite; methymenaquinol 7; H2O; H+; L-Alanine; L-Arginine; L-Aspartate; L-Cysteine; L-Glutamine; L-Glutamate; Glycine; L-Isoleucine; L-Lysine; L-Serine; L-Threonine; L-Tyrosine; D-Glucose.

Boundary reactions, cytosol, leaves the system: Biomass.